A KEGG organism pathway
Organism: Bacillus sp. KICET-3 (Prokaryotes > Bacteria > Bacilli > Bacillus)
Genes are placed on KEGG's reference pathway by orthology. The organism may not use every step.
Only part of this genome's gene assignments is listed here.

Reactions
D-Fructose 6-phosphate => D-Fructose 1,6-bisphosphate. ATP + D-Fructose 6-phosphate <=> ADP + D-Fructose 1,6-bisphosphate (R00756, EC 2.7.1.11). Catalysed by 6-phosphofructokinase 1: pfkA (R5H20_17285).
D-Fructose 1,6-bisphosphate => D-Fructose 6-phosphate. D-Fructose 1,6-bisphosphate + H2O <=> D-Fructose 6-phosphate + Orthophosphate (R00762, EC 3.1.3.11). Catalysed by fructose-1,6-bisphosphatase II: glpX (R5H20_21455).
D-Glyceraldehyde 3-phosphate <=> Glycerone phosphate (R01015, EC 5.3.1.1). Catalysed by triosephosphate isomerase (TIM): tpiA (R5H20_19940).
D-Fructose 1-phosphate => D-Fructose 1,6-bisphosphate. ATP + D-Fructose 1-phosphate <=> ADP + D-Fructose 1,6-bisphosphate (R13203, EC 2.7.1.56). Catalysed by 1-phosphofructokinase: pfkB (R5H20_08315).
D-Mannose => D-Mannose 6-phosphate. Protein N(pi)-phospho-L-histidine + D-Mannose <=> Protein histidine + D-Mannose 6-phosphate (R02630, EC 2.7.1.191). Catalysed by mannose PTS system EIIC component: R5H20_11365.

This pathway is Fructose and mannose metabolism - Bacillus sp. KICET-3.
KEGG pathway bakc00051
Class: Metabolism > Carbohydrate metabolism
